Histidine metabolism in Lentilactobacillus parafarraginis DSM 18390 = JCM 14109
Subsystem of Lactobacillus parafarraginis DSM 18390 = JCM 14109 (Tjmoutinho/Lactobacillus), a genome-scale metabolic model of Lentilactobacillus parafarraginis DSM 18390 = JCM 14109. It holds 13 reactions and 14 genes.
The model file names no subsystems; reactions are grouped by the subsystem or pathway that their identifiers have in BiGG, VMH, KEGG or MetaCyc, so a group may be only a fragment of its pathway.

1. 5-Amino-2-oxopentanoate:2-oxoglutarate aminotransferase, EC 2.6.1.9
   2-Oxoglutarate + L-histidinol-phosphate ⇌ L-Glutamate + imidazole acetol-phosphate  (cytosol)
   Genes: 1423786_._4_._peg_._1813 or 1423786_._4_._peg_._480

2. N-Formyl-L-glutamate amidohydrolase, EC 3.5.1.68
   H2O + N-Formyl-L-glutamate ⇌ L-Glutamate + Formate  (cytosol)
   Genes: 1423786_._4_._peg_._2370

3. N-Formimino-L-glutamate formiminohydrolase, EC 3.5.3.8
   L-Glutamate + Formamide → H2O + N-Formimino-L-glutamate  (cytosol)
   Genes: 1423786_._4_._peg_._243

4. 5-Formiminotetrahydrofolate:L-glutamate N-formiminotransferase, EC 2.1.2.5
   L-Glutamate + 5-Formiminotetrahydrofolate ⇌ Tetrahydrofolate + N-Formimino-L-glutamate  (cytosol)
   Genes: 1423786_._4_._peg_._3066

5. N-Formyl-L-aspartate amidohydrolase, EC 3.5.1.15, 3.5.1.8
   H2O + N-Formyl-L-aspartate ⇌ L-Aspartate + Formate  (cytosol)
   Genes: 1423786_._4_._peg_._2673

6. L-Histidinol-phosphate phosphohydrolase, EC 3.1.3.15
   H2O + L-histidinol-phosphate → Phosphate + L-Histidinol  (cytosol)
   Genes: 1423786_._4_._peg_._676

7. L-Histidinol:NAD+ oxidoreductase, EC 1.1.1.23
   NAD + L-Histidinol ⇌ NADH + H+ + L-Histidinal  (cytosol)
   Genes: 1423786_._4_._peg_._2169 or 1423786_._4_._peg_._2169

8. L-Histidinal:NAD+ oxidoreductase, EC 1.1.1.23
   H2O + NAD + L-Histidinal → NADH + 2 H+ + L-Histidine  (cytosol)
   Genes: 1423786_._4_._peg_._2169 or 1423786_._4_._peg_._2169

9. beta-Alanyl-N(pai)-methyl-L-histidine hydrolase, EC 3.4.13.20, 3.4.13.5
   H2O + Anserine ⇌ beta-Alanine + 1-Methylhistidine  (cytosol)
   Genes: 1423786_._4_._peg_._1894

10. N-(5'-Phospho-D-ribosylformimino)-5-amino-1- (5''-phospho-D-ribosyl)-4-imidazolecarboxamide ketol-isomerase, EC 5.3.1.16
   H+ + phosphoribosylformiminoaicar-phosphate ⇌ phosphoribulosylformimino-AICAR-phosphate  (cytosol)
   Genes: 1423786_._4_._peg_._484

11. Imidazole-glycerol-3-phosphate synthase, EC 2.4.2.-, 4.1.3.-, 4.3.2.10
   L-Glutamine + phosphoribulosylformimino-AICAR-phosphate → L-Glutamate + 2 H+ + D-erythro-imidazol-glycerol-phosphate + AICAR  (cytosol)
   Genes: 1423786_._4_._peg_._483

12. D-erythro-1-(Imidazol-4-yl)glycerol 3-phosphate hydro-lyase, EC 4.2.1.19
   D-erythro-imidazol-glycerol-phosphate → H2O + imidazole acetol-phosphate  (cytosol)
   Genes: 1423786_._4_._peg_._486 or 1423786_._4_._peg_._1065

13. Imidazole acetaldehyde:NAD+ oxidoreductase, EC 1.2.1.3
   H2O + NAD + Imidazole acetaldehyde → NADH + 2 H+ + 4-Imidazoleacetate  (cytosol)
   Genes: 1423786_._4_._peg_._1020